target_model_Cluster30_nrps (kaist-sbml/gem): tRNA Charging
Organism: an organism or community that the file does not name
18 reactions and 25 genes.

reaction | equation | compartment | EC | gene rule | PMID
Alanyl-tRNA synthetase | tRNA(Ala) + ATP + L-Alanine -> L-Alanyl-tRNA(Ala) + Diphosphate + AMP | cytoplasm | 6.1.1.7 | SAP1_RS35300 | -
Arginyl-tRNA synthetase | tRNA(Arg) + L-Arginine + ATP -> AMP + Diphosphate + L-Arginyl-tRNA(Arg) | cytoplasm | 6.1.1.19 | SAP1_RS24600 | -
Aspartyl-tRNA synthetase | ATP + L-Aspartate + tRNA(Asp) -> L-Aspartyl-tRNA(Asp) + AMP + Diphosphate | cytoplasm | 6.1.1.12, 6.1.1.23 | SAP1_RS22790 | -
Cysteinyl-tRNA synthetase | ATP + tRNA(Cys) + L-Cysteine -> AMP + L-Cysteinyl-tRNA(Cys) + Diphosphate | cytoplasm | 6.1.1.15, 6.1.1.16 | SAP1_RS20555 or SAP1_RS34245 | -
Glycyl-tRNA synthetase | tRNA(Gly) + Glycine + ATP -> Glycyl-tRNA(Gly) + Diphosphate + AMP | cytoplasm | 6.1.1.14 | SAP1_RS29155 | -
Histidyl-tRNA synthetase | L-Histidine + tRNA(His) + ATP -> Diphosphate + L-Histidyl-tRNA(His) + AMP | cytoplasm | 6.1.1.21 | SAP1_RS35270 | -
Isoleucyl-tRNA synthetase | tRNA(Ile) + L-Isoleucine + ATP -> AMP + Diphosphate + L-Isoleucyl-tRNA(Ile) | cytoplasm | 6.1.1.5 | SAP1_RS31640 | -
Leucyl-tRNA synthetase | tRNA(Leu) + ATP + L-Leucine -> L-Leucyl-tRNA(Leu) + AMP + Diphosphate | cytoplasm | 6.1.1.4 | SAP1_RS28405 | -
Lysyl-tRNA synthetase | ATP + tRNA(Lys) + L-Lysine -> L-Lysine-tRNA (Lys) + AMP + Diphosphate | cytoplasm | 6.1.1.6 | SAP1_RS24605 or SAP1_RS31135 or SAP1_RS37570 or SAP1_RS24210 | -
Methionyl-tRNA synthetase | tRNA(Met) + ATP + L-Methionine -> AMP + L-Methionyl-tRNA (Met) + Diphosphate | cytoplasm | 6.1.1.10 | SAP1_RS22835 | -
Methionyl-tRNA formyltransferase | 10-Formyltetrahydrofolate + L-Methionyl-tRNA (Met) -> N-Formylmethionyl-tRNA + 5,6,7,8-Tetrahydrofolate + H+ | cytoplasm | 2.1.2.9 | SAP1_RS35440 | -
Phenylalanyl-tRNA synthetase | L-Phenylalanine + tRNA(Phe) + ATP -> L-Phenylalanyl-tRNA(Phe) + AMP + Diphosphate | cytoplasm | 6.1.1.20 | SAP1_RS34725 and SAP1_RS34720 | -
Prolyl-tRNA synthetase | L-Proline + tRNA(Pro) + ATP -> L-Prolyl-tRNA(Pro) + AMP + Diphosphate | cytoplasm | 6.1.1.15 | SAP1_RS13385 | -
Seryl-tRNA synthetase | L-Serine + ATP + tRNA(Ser) -> L-Seryl-tRNA(Ser) + Diphosphate + AMP | cytoplasm | 6.1.1.11 | SAP1_RS22020 or SAP1_RS12035 | -
Threonyl-tRNA synthetase | tRNA(Thr) + L-Threonine + ATP -> L-Threonyl-tRNA(Thr) + Diphosphate + AMP | cytoplasm | 6.1.1.3 | SAP1_RS35155 | -
Tryptophanyl-tRNA synthetase | L-Tryptophan + ATP + tRNA(Trp) -> L-Tryptophanyl-tRNA(Trp) + Diphosphate + AMP | cytoplasm | 6.1.1.2 | SAP1_RS17740 or SAP1_RS24470 | -
tyrosyl-tRNA synthetase | tRNA(Tyr) + ATP + L-Tyrosine -> Diphosphate + L-Tyrosyl-tRNA(Tyr) + AMP | cytoplasm | 6.1.1.1 | SAP1_RS33295 | -
Valyl-tRNA synthetase | L-Valine + tRNA(Val) + ATP -> L-Valyl-tRNA(Val) + AMP + Diphosphate | cytoplasm | 6.1.1.9 | SAP1_RS28205 or SAP1_RS31640 | -

Genes: SAP1_RS35300, SAP1_RS24600, SAP1_RS22790, SAP1_RS20555, SAP1_RS34245, SAP1_RS35440, SAP1_RS29155, SAP1_RS35270, SAP1_RS31640, SAP1_RS28405, SAP1_RS24605, SAP1_RS31135, SAP1_RS37570, SAP1_RS24210, SAP1_RS22835, SAP1_RS34725, SAP1_RS34720, SAP1_RS13385, SAP1_RS22020, SAP1_RS12035, SAP1_RS35155, SAP1_RS17740, SAP1_RS24470, SAP1_RS33295, SAP1_RS28205